Carbohydrates and related molecules in an organism or community that the file does not name
Subsystem of GCF_964248195.1 (pascalaldo/bigg_models_data), a genome-scale metabolic model of an organism or community that the file does not name. It holds 8 reactions and 6 genes.
The model file names no subsystems; reactions are grouped by the subsystem or pathway that their identifiers have in BiGG, VMH, KEGG or MetaCyc, so a group may be only a fragment of its pathway.

1. Beta glucosidase  cellobiose (BG_CELLB), EC 3.2.1.21, 3.2.1.74
   Cellobiose + H2O → 2 D-Glucose  (extracellular space)
   Genes: CLOINNGCF_964248195_05850 or CLOINNGCF_964248195_20945

2. Beta glucosidase  methyl alpha D glucoside (BG_MADG), EC 3.2.1.21
   H2O + Alpha Methyl D glucoside → D-Glucose + Methanol  (extracellular space)
   Genes: CLOINNGCF_964248195_05850

3. Beta glucosidase (BG_MBDG), EC 3.2.1.21
   H2O + Beta Methylglucoside → D-Glucose + Methanol  (extracellular space)
   Genes: CLOINNGCF_964248195_05850

4. Glyoxalate carboligase (GLXCBL), EC 4.1.1.47
   2 Glyoxylate + H+ → 2 Hydroxy 3 oxopropanoate + CO2  (cytosol)

5. 2 hydroxy 3 oxopropionate reductase  NAD (HOXPRx), EC 1.1.1.60
   (R)-Glycerate + NAD+ ⇌ 2 Hydroxy 3 oxopropanoate + H+ + NADH  (cytosol)
   Genes: CLOINNGCF_964248195_17865

6. Inositol catabolic reactions  lumped (INSCR)
   2-Inosose + ATP → ADP + Dihydroxyacetone phosphate + 2 H+ + Malonate semialdehyde  (cytosol)
   Genes: CLOINNGCF_964248195_09640

7. B phosphoglucomutase (PGMT_B), EC 5.4.2.6
   Beta D glucose 6 phosphate ⇌ Beta D Glucose 1 phosphate  (cytosol)
   Genes: CLOINNGCF_964248195_05820

8. Salicin 6 phosphate glucohydrolase (S6PG), EC 3.2.1.86
   H2O + Salicin 6-phosphate → 2 Hydroxymethyl phenol + D-Glucose 6-phosphate  (cytosol)
   Genes: CLOINNGCF_964248195_05850 or CLOINNGCF_964248195_07830 or (CLOINNGCF_964248195_05850 and CLOINNGCF_964248195_07830)